EMBL GEMs Clostridium aceticum DSM 1496: Aromatic Compound degradation
Organism: Clostridium aceticum DSM 1496
4 reactions.
The model file names no subsystems; reactions are grouped by the subsystem or pathway that their identifiers have in BiGG, VMH, KEGG or MetaCyc, so a group may be only a fragment of its pathway.

1. Benzoylsuccinyl-CoA thiolase
   Coenzyme A + 4 H+ + O-Succinylbenzoyl-CoA <-> Succinyl-CoA + Benzoyl-CoA  (cytosol)

2. Succinyl:benzoate CoA transferase
   4 H+ + Succinyl-CoA + Benzoate <-> Succinate + Benzoyl-CoA  (cytosol)

3. Benzyl alcohol dehydrogenase, EC 1.1.1.90
   Nicotinamide adenine dinucleotide + Benzyl alcohol <-> H+ + Nicotinamide adenine dinucleotide - reduced + Benzaldehyde  (cytosol)

4. Benzaldehyde dehydrogenase, EC 1.2.1.29
   H2O + Nicotinamide adenine dinucleotide + Benzaldehyde -> 2 H+ + Nicotinamide adenine dinucleotide - reduced + Benzoate  (cytosol)